Selenocompound metabolism in Gardnerella greenwoodii 101
Subsystem of 904144.3 (emmamglass/bacterialvaginosis_interactions), a genome-scale metabolic model of Gardnerella greenwoodii 101. It holds 4 reactions and 10 genes.
The model file names no subsystems; reactions are grouped by the subsystem or pathway that their identifiers have in BiGG, VMH, KEGG or MetaCyc, so a group may be only a fragment of its pathway.
Identifiers like gak:X907_0578 are KEGG genes, often of other species, which seem to stand in for this genome's matching genes.

1. ATP:selenate adenylyltransferase, EC 2.7.7.4
   Selenate + ATP <-> PPi + Adenylylselenate  (cytosol)
   Genes: gak:X907_0578 or abq:ABAZ39_06030 or rpd:RPD_1153 or rpe:RPE_1761

2. Hydrogen selenide:NADP+ oxidoreductase, EC 1.8.1.-, 1.8.1.9
   Selenite + 3 NADPH + 4 H+ <-> Selenide + 3 H2O + 3 NADP  (cytosol)
   Genes: mter:4434518_02166 or pto:PTO0734 or fll:EI427_00450 or gva:HMPREF0424_0054

3. methaneselenol:NADP+ oxidoreductase, EC 1.8.1.9
   Methylselenic acid + 2 NADPH + 3 H+ <-> Methaneselenol + 2 H2O + 2 NADP  (cytosol)
   Genes: mter:4434518_02166 or pto:PTO0734 or fll:EI427_00450 or gva:HMPREF0424_0054

4. 5-methyltetrahydropteroyltri-L-glutamate:L-selenohomocysteine Se-methyltransferase, EC 2.1.1.13, 2.1.1.14
   Selenohomocysteine + 5-Methyltetrahydropteroyltri-L-glutamate <-> Selenomethionine + Tetrahydropteroyltri-L-glutamate  (cytosol)
   Genes: gva:HMPREF0424_0934 or daa:AKL17_2636

Genes: gak:X907_0578, abq:ABAZ39_06030, rpd:RPD_1153, rpe:RPE_1761, mter:4434518_02166, pto:PTO0734, fll:EI427_00450, gva:HMPREF0424_0054, gva:HMPREF0424_0934, daa:AKL17_2636